One subsystem of 676.375 (emmamglass/ProbioticsAndWomensHealth), a genome-scale metabolic model of Vibrio fluvialis: 7 reactions and 4 genes.
The model file names no subsystems; reactions are grouped by the subsystem or pathway that their identifiers have in BiGG, VMH, KEGG or MetaCyc, so a group may be only a fragment of its pathway.
Identifiers like vfl:AL536_00675 are KEGG genes, often of other species, which seem to stand in for this genome's matching genes.

1. 2-Hydroxy-5-Methyl-Cis,Cis-Muconate 2-Oxo-5-Methyl-Cis-Muconate Isomerase, EC 5.3.2.-
   2-Hydroxy-5-methyl-cis,cis-muconate <-> 2-Oxo-5-methyl-cis-muconate  (cytosol)
   Genes: vfl:AL536_00675 or bhk:B4U37_13925

2. 4-Methylcatechol:oxygen 2,3-oxidoreductase(decyclizing), EC 1.13.11.2
   4-Methylcatechol + O2 -> 2-Hydroxy-5-methyl-cis,cis-muconic semialdehyde + H+  (cytosol)
   Genes: hvo:HVO_0425

3. 3-Methylcatechol:oxygen 2,3-oxidoreductase(decyclizing), EC 1.13.11.2
   O2 + 3-Methylcatechol -> 2-Hydroxy-6-oxo-hept-2,4-dienoate + H+  (cytosol)
   Genes: hvo:HVO_0425

4. rxn03603, EC 1.14.12.-
   Toluate + NADPH + O2 + H+ -> 4-Methylcyclohexa-3,5-diene-1,2-cis-diol-1-carboxylic acid + NADP  (cytosol)
   Genes: suld:B5M07_19095

5. rxn03728, EC 1.14.12.-
   o-Toluate + NADH + O2 + H+ -> 1,2-Dihydroxy-6-methylcyclohexa-3,5-dienecarboxylate + NAD  (cytosol)
   Genes: suld:B5M07_19095

6. benzoate 1,2-dioxygenase, EC 1.14.12.-
   NADH + O2 + H+ + Toluate -> 4-Methylcyclohexa-3,5-diene-1,2-cis-diol-1-carboxylic acid + NAD  (cytosol)
   Genes: suld:B5M07_19095

7. benzoate 1,2-dioxygenase, EC 1.14.12.-
   m-toluate + NADH + O2 + H+ -> 1,2-Dihydroxy-3-methylcyclohexa-3,5-dienecarboxylate + NAD  (cytosol)
   Genes: suld:B5M07_19095

Genes: vfl:AL536_00675, bhk:B4U37_13925, hvo:HVO_0425, suld:B5M07_19095

Subsystem: Xylene degradation